One subsystem of fwgem Ectocarpus sp6 SP, a genome-scale metabolic model of Ectocarpus: 7 reactions and 20 genes.

1. AMP aminohydrolase
   H+ + AMP + H2O -> IMP + ammonium  (cytosol)
   Genes: (Ecto_sp6_S_contig156_4302_1) or (Ecto_sp6_S_contig156_4301_1)

2. IMP:NAD+ oxidoreductase
   IMP + H2O + NAD+ <-> XMP + NADH + H+  (cytosol)
   Genes: (Ecto_sp6_S_contig145_3821_1) or (Ecto_sp6_S_contig58_14393_1 and Ecto_sp6_S_contig343_10253_1) or (Ecto_sp6_S_contig50_13500_1) or (Ecto_sp6_S_contig58_14392_1)

3. Xanthosine 5'-phosphate phosphohydrolase
   XMP + H2O -> xanthosine + phosphate  (cytosol)
   Genes: (Ecto_sp6_S_contig160_4624_1) or (Ecto_sp6_S_contig146_3845_1) or (Ecto_sp6_S_contig21_6543_1) or (Ecto_sp6_S_contig20_6248_1) or (Ecto_sp6_S_contig4_11446_1) or (Ecto_sp6_S_contig86_17737_1)

4. purine nucleosidase
   xanthosine + H2O -> D-ribofuranose + xanthine  (cytosol)
   Genes: (Ecto_sp6_S_contig37_10755_1) or (Ecto_sp6_S_contig9_18081_1) or (Ecto_sp6_S_contig20_6345_1 and Ecto_sp6_S_contig12_2197_1)

5. xanthine:NAD+ oxidoreductase
   xanthine + NAD+ + H2O <-> urate + NADH + H+  (cytosol)
   Genes: (Ecto_sp6_S_contig2_5916_1) or (Ecto_sp6_S_contig21_6522_1 and Ecto_sp6_S_contig2_5983_1)

6. Inosine 5'-monophosphate phosphohydrolase
   IMP + H2O -> inosine + phosphate  (cytosol)
   Genes: (Ecto_sp6_S_contig146_3845_1) or (Ecto_sp6_S_contig20_6248_1) or (Ecto_sp6_S_contig21_6543_1) or (Ecto_sp6_S_contig160_4624_1) or (Ecto_sp6_S_contig4_11446_1) or (Ecto_sp6_S_contig86_17737_1)

7. Xanthine:NAD+ oxidoreductase
   hypoxanthine + NAD+ + H2O -> xanthine + NADH + H+  (cytosol)
   Genes: (Ecto_sp6_S_contig2_5916_1) or (Ecto_sp6_S_contig21_6522_1 and Ecto_sp6_S_contig2_5983_1)

Genes: Ecto_sp6_S_contig156_4302_1, Ecto_sp6_S_contig156_4301_1, Ecto_sp6_S_contig145_3821_1, Ecto_sp6_S_contig58_14393_1, Ecto_sp6_S_contig343_10253_1, Ecto_sp6_S_contig50_13500_1, Ecto_sp6_S_contig58_14392_1, Ecto_sp6_S_contig146_3845_1, Ecto_sp6_S_contig20_6248_1, Ecto_sp6_S_contig21_6543_1, Ecto_sp6_S_contig160_4624_1, Ecto_sp6_S_contig4_11446_1, Ecto_sp6_S_contig86_17737_1, Ecto_sp6_S_contig2_5916_1, Ecto_sp6_S_contig21_6522_1, Ecto_sp6_S_contig2_5983_1, Ecto_sp6_S_contig37_10755_1, Ecto_sp6_S_contig9_18081_1, Ecto_sp6_S_contig20_6345_1, Ecto_sp6_S_contig12_2197_1

Subsystem: adenosine nucleotides degradation I